Path2Models BMID000000141320: Phosphonate and phosphinate metabolism
Organism: Syntrophobotulus glycolicus (strain DSM 8271 / FlGlyR)
1 reaction and 1 gene.
The model assigns no subsystems; reactions are grouped by the KEGG pathway of their KEGG reaction, so a group may be only a fragment of its pathway. Arrows are two-way because the pipeline did not curate directions.

reaction | equation | compartment | EC | gene rule | PMID
MNXR18463_i: acetyl-CoA:demethylphosphinothricin N-acetyltransferase | H(+) + CoA + N-acetyl demethylphosphinothricin <=> acetyl-CoA(4-) + demethyl-phosphinothricin | intracellular | 2.3.1.- | Sgly_2739 | -